# Nucleotide metabolism - Varunaivibrio sulfuroxidans
KEGG pathway vsu01232
Organism: Varunaivibrio sulfuroxidans (Prokaryotes > Bacteria > Alphaproteobacteria > Varunaivibrio)
Genes are placed on KEGG's reference pathway by orthology. The organism may not use every step.
Class: Pathway map

## Guanine ribonucleotide biosynthesis, IMP => GDP,GTP (module M00050, complete in this genome)
1) IMP => Xanthosine 5'-phosphate. IMP + NAD+ + H2O <=> Xanthosine 5'-phosphate + NADH + H+ (R01130, EC 1.1.1.205). Catalysed by IMP dehydrogenase: guaB (P3M64_06270).
2) Xanthosine 5'-phosphate => GMP. ATP + Xanthosine 5'-phosphate + Ammonia <=> AMP + Diphosphate + GMP (R01230, EC 6.3.5.2). Catalysed by GMP synthase (glutamine-hydrolysing): guaA (P3M64_06320). Alternatively: ATP + Xanthosine 5'-phosphate + L-Glutamine + H2O <=> AMP + Diphosphate + GMP + L-Glutamate (R01231, EC 6.3.5.2). Catalysed by GMP synthase (glutamine-hydrolysing): guaA.
3) GMP <=> GDP. ATP + GMP <=> ADP + GDP (R00332, EC 2.7.4.8). Catalysed by guanylate kinase: gmk (P3M64_00595).
4) GDP <=> GTP. ATP + GDP <=> ADP + GTP (R00330, EC 2.7.4.6). Catalysed by nucleoside-diphosphate kinase: ndk (P3M64_00740).

## Pyrimidine ribonucleotide biosynthesis, UMP => UDP/UTP,CDP/CTP (module M00052, complete in this genome)
1) UMP <=> UDP. ATP + UMP <=> ADP + UDP (R00158, EC 2.7.4.22). Catalysed by uridylate kinase: pyrH (P3M64_03225).
2) UDP <=> UTP. ATP + UDP <=> ADP + UTP (R00156, EC 2.7.4.6). Catalysed by nucleoside-diphosphate kinase: ndk.
3) UTP => CTP. ATP + UTP + Ammonia <=> ADP + Orthophosphate + CTP (R00571, EC 6.3.4.2). Catalysed by CTP synthase: P3M64_03035. Alternatively: ATP + UTP + L-Glutamine + H2O <=> ADP + Orthophosphate + CTP + L-Glutamate (R00573, EC 6.3.4.2). Catalysed by CTP synthase: P3M64_03035.
4) CTP <=> CDP. ATP + CDP <=> ADP + CTP (R00570, EC 2.7.4.6). Catalysed by nucleoside-diphosphate kinase: ndk.

## Adenine ribonucleotide biosynthesis, IMP => ADP,ATP (module M00049, complete in this genome)
1) IMP => N6-(1,2-Dicarboxyethyl)-AMP. GTP + IMP + L-Aspartate <=> GDP + Orthophosphate + N6-(1,2-Dicarboxyethyl)-AMP (R01135, EC 6.3.4.4). Catalysed by adenylosuccinate synthase: P3M64_00110.
2) N6-(1,2-Dicarboxyethyl)-AMP => AMP. N6-(1,2-Dicarboxyethyl)-AMP <=> Fumarate + AMP (R01083, EC 4.3.2.2). Catalysed by adenylosuccinate lyase: purB (P3M64_08200).
3) AMP <=> ADP. ATP + AMP <=> 2 ADP (R00127, EC 2.7.4.3). Catalysed by adenylate kinase: P3M64_12810.
4) ADP <=> ATP. ATP + NDP <=> ADP + Nucleoside triphosphate (R00331, EC 2.7.4.6). Catalysed by nucleoside-diphosphate kinase: ndk.

## Deoxyribonucleotide biosynthesis, ADP/GDP/CDP/UDP => dATP/dGTP/dCTP/dUTP (module M00053, partly present)
1) ADP => dADP. dADP + Thioredoxin disulfide + H2O <=> Thioredoxin + ADP (R02017, EC 1.17.4.1). Catalysed by ribonucleoside-diphosphate reductase alpha chain: P3M64_01745, P3M64_11945.
2) dADP <=> dATP. ATP + dADP <=> ADP + dATP (R01137, EC 2.7.4.6). Catalysed by nucleoside-diphosphate kinase: ndk.
3) New starting compound: GDP => dGDP. dGDP + Thioredoxin disulfide + H2O <=> GDP + Thioredoxin (R02019, EC 1.17.4.1). Catalysed by ribonucleoside-diphosphate reductase alpha chain: P3M64_01745, P3M64_11945.
4) dGDP <=> dGTP. ATP + dGDP <=> ADP + dGTP (R01857, EC 2.7.4.6). Catalysed by nucleoside-diphosphate kinase: ndk.
5) New starting compound: CDP => dCDP. dCDP + Thioredoxin disulfide + H2O <=> Thioredoxin + CDP (R02024, EC 1.17.4.1). Catalysed by ribonucleoside-diphosphate reductase alpha chain: P3M64_01745, P3M64_11945.
6) dCDP <=> dCTP. ATP + dCDP <=> ADP + dCTP (R02326, EC 2.7.4.6). Catalysed by nucleoside-diphosphate kinase: ndk.
7) New starting compound: UDP <=> dUDP. dUDP + Thioredoxin disulfide + H2O <=> Thioredoxin + UDP (R02018, EC 1.17.4.1). Catalysed by ribonucleoside-diphosphate reductase alpha chain: P3M64_01745, P3M64_11945.
8) dUDP <=> dUTP. ATP + dUDP <=> ADP + dUTP (R02331, EC 2.7.4.6). Catalysed by nucleoside-diphosphate kinase: ndk.

## Pyrimidine deoxyribonucleotide biosynthesis, UDP => dTTP (module M00938, partly present)
1) UDP <=> dUDP. Reaction R02018 (P3M64_01745, P3M64_11945), as in step 7 of module M00053.
2) dUDP <=> dUTP. Reaction R02331 (ndk), as in step 8 of module M00053.
3) dUTP => dUMP. dUTP + H2O <=> dUMP + Diphosphate (R02100, EC 3.6.1.23). Catalysed by dUTP diphosphatase: dut (P3M64_08015).
4) dUMP => dTMP. 5,10-Methylenetetrahydrofolate + dUMP + NADPH + H+ <=> Tetrahydrofolate + dTMP + NADP+ (R06613, EC 2.1.1.148). Catalysed by thymidylate synthase (FAD): thyX (P3M64_04410).
5) dTMP => dTDP. ATP + dTMP <=> ADP + dTDP (R02094, EC 2.7.4.9). Catalysed by dTMP kinase: tmk (P3M64_02130).
6) dTDP <=> dTTP. ATP + dTDP <=> ADP + dTTP (R02093, EC 2.7.4.6). Catalysed by nucleoside-diphosphate kinase: ndk.

## Adenine ribonucleotide degradation, AMP => Urate (module M00958, partly present)
1) AMP => IMP. Reaction R00181. No gene is listed for this step.
2) IMP => Inosine. IMP + H2O <=> Inosine + Orthophosphate (R01126, EC 3.1.3.5). Catalysed by 5'/3'-nucleotidase: surE (P3M64_01430).
3) From the substrate of step 1: AMP => Adenosine. AMP + H2O <=> Adenosine + Orthophosphate (R00183, EC 3.1.3.5). Catalysed by 5'/3'-nucleotidase: surE.
4) Adenosine => Inosine. Adenosine + H2O <=> Inosine + Ammonia (R01560, EC 3.5.4.4). Catalysed by purine-nucleoside/S-methyl-5'-thioadenosine phosphorylase / adenosine deaminase: pgeF (P3M64_04785).
5) Inosine <=> Hypoxanthine. Inosine + Orthophosphate <=> Hypoxanthine + alpha-D-Ribose 1-phosphate (R01863, EC 2.4.2.1). Catalysed by purine-nucleoside phosphorylase: P3M64_04125; purine-nucleoside/S-methyl-5'-thioadenosine phosphorylase / adenosine deaminase: pgeF.
6) Hypoxanthine => Xanthine. Reaction R01768 or R01769. No gene is listed for this step.
7) Xanthine => Urate. Reaction R02103 or R02107. No gene is listed for this step.

## Guanine ribonucleotide degradation, GMP => Urate (module M00959, partly present)
1) GMP => Guanosine. GMP + H2O <=> Guanosine + Orthophosphate (R01227, EC 3.1.3.5). Catalysed by 5'/3'-nucleotidase: surE.
2) Guanosine <=> Guanine. Guanosine + Orthophosphate <=> Guanine + alpha-D-Ribose 1-phosphate (R02147, EC 2.4.2.1). Catalysed by purine-nucleoside phosphorylase: P3M64_04125; purine-nucleoside/S-methyl-5'-thioadenosine phosphorylase / adenosine deaminase: pgeF.
3) Guanine => Xanthine. Reaction R01676. No gene is listed for this step.
4) Xanthine => Urate. Reaction R02103 or R02107. No gene is listed for this step.

## Further reactions
  Adenine <=> AMP. AMP + Diphosphate <=> Adenine + 5-Phospho-alpha-D-ribose 1-diphosphate (R00190, EC 2.4.2.7). Catalysed by adenine phosphoribosyltransferase: P3M64_13540.
  dGTP => Deoxyguanosine. dGTP + H2O <=> Deoxyguanosine + Triphosphate (R01856, EC 3.1.5.1). Catalysed by dGTPase: P3M64_01375.
  dGMP => Deoxyguanosine. dGMP + H2O <=> Deoxyguanosine + Orthophosphate (R01968, EC 3.1.3.5). Catalysed by 5'/3'-nucleotidase: surE.
  Deoxyguanosine <=> Guanine. Deoxyguanosine + Orthophosphate <=> Guanine + 2-Deoxy-D-ribose 1-phosphate (R01969, EC 2.4.2.1). Catalysed by purine-nucleoside phosphorylase: P3M64_04125.
  Guanine => GMP. GMP + Diphosphate <=> Guanine + 5-Phospho-alpha-D-ribose 1-diphosphate (R01229, EC 2.4.2.22). Catalysed by xanthine phosphoribosyltransferase: gpt (P3M64_08635).
  dGMP <=> dGDP. ATP + dGMP <=> ADP + dGDP (R02090, EC 2.7.4.8). Catalysed by guanylate kinase: gmk.
  Uracil => UMP. UMP + Diphosphate <=> Uracil + 5-Phospho-alpha-D-ribose 1-diphosphate (R00966, EC 2.4.2.9). Catalysed by uracil phosphoribosyltransferase: upp (P3M64_04110).
  UMP => Uridine. UMP + H2O <=> Uridine + Orthophosphate (R00963, EC 3.1.3.5). Catalysed by 5'/3'-nucleotidase: surE.
  CMP => Cytidine. CMP + H2O <=> Cytidine + Orthophosphate (R00511, EC 3.1.3.5). Catalysed by 5'/3'-nucleotidase: surE.
  CMP <=> CDP. ATP + CMP <=> ADP + CDP (R00512, EC 2.7.4.25). Catalysed by CMP/dCMP kinase: cmk (P3M64_07455).
  Cytidine => Uridine. Cytidine + H2O <=> Uridine + Ammonia (R01878, EC 3.5.4.5). Catalysed by cytidine deaminase: cdd (P3M64_04130).
  dCMP => dUMP. dCMP + H2O <=> dUMP + Ammonia (R01663, EC 3.5.4.12). Catalysed by dCMP deaminase: P3M64_11810.
  dUMP => dUDP. ATP + dUMP <=> ADP + dUDP (R02098, EC 2.7.4.9). Catalysed by dTMP kinase: tmk.
  dUMP => Deoxyuridine. dUMP + H2O <=> Deoxyuridine + Orthophosphate (R02102, EC 3.1.3.5). Catalysed by 5'/3'-nucleotidase: surE.
  dCMP => Deoxycytidine. dCMP + H2O <=> Deoxycytidine + Orthophosphate (R01664, EC 3.1.3.5). Catalysed by 5'/3'-nucleotidase: surE.
  dCMP <=> dCDP. ATP + dCMP <=> ADP + dCDP (R01665, EC 2.7.4.25). Catalysed by CMP/dCMP kinase: cmk.
  Deoxycytidine => Deoxyuridine. Deoxycytidine + H2O <=> Deoxyuridine + Ammonia (R02485, EC 3.5.4.5). Catalysed by cytidine deaminase: cdd.
  dTMP => Thymidine. dTMP + H2O <=> Thymidine + Orthophosphate (R01569, EC 3.1.3.5). Catalysed by 5'/3'-nucleotidase: surE.
  Thymidine <=> Thymine. Thymidine + Orthophosphate <=> Thymine + 2-Deoxy-D-ribose 1-phosphate (R01570, EC 2.4.2.4). Catalysed by thymidine phosphorylase: deoA (P3M64_04120).
  dTTP => dTMP. dTTP + H2O <=> dTMP + Diphosphate (R11323, EC 3.6.1.9, 3.6.1.-). Catalysed by nucleoside triphosphate diphosphatase: mazG (P3M64_01970); nucleoside triphosphate pyrophosphatase: P3M64_00430, P3M64_09280.
  Adenosine <=> Adenine. Adenosine + Orthophosphate <=> Adenine + alpha-D-Ribose 1-phosphate (R01561, EC 2.4.2.1). Catalysed by purine-nucleoside phosphorylase: P3M64_04125; purine-nucleoside/S-methyl-5'-thioadenosine phosphorylase / adenosine deaminase: pgeF.
  Xanthine => Xanthosine 5'-phosphate. Xanthosine 5'-phosphate + Diphosphate <=> Xanthine + 5-Phospho-alpha-D-ribose 1-diphosphate (R02142, EC 2.4.2.22). Catalysed by xanthine phosphoribosyltransferase: gpt.
  Xanthosine 5'-phosphate => Xanthosine. Xanthosine 5'-phosphate + H2O <=> Xanthosine + Orthophosphate (R02719, EC 3.1.3.5). Catalysed by 5'/3'-nucleotidase: surE.
  Xanthosine <=> Xanthine. Xanthosine + Orthophosphate <=> Xanthine + alpha-D-Ribose 1-phosphate (R02297, EC 2.4.2.1). Catalysed by purine-nucleoside phosphorylase: P3M64_04125.
  ATP => AMP. ATP + H2O <=> AMP + Diphosphate (R00087, EC 3.6.1.9). Catalysed by nucleoside triphosphate diphosphatase: mazG.
  GTP => GMP. GTP + H2O <=> GMP + Diphosphate (R00426, EC 3.6.1.9). Catalysed by nucleoside triphosphate diphosphatase: mazG.
  UTP => UMP. UTP + H2O <=> UMP + Diphosphate (R00662, EC 3.6.1.9, 3.6.1.-). Catalysed by nucleoside triphosphate diphosphatase: mazG; nucleoside triphosphate pyrophosphatase: P3M64_00430, P3M64_09280.
  CTP => CMP. CTP + H2O <=> CMP + Diphosphate (R00515, EC 3.6.1.9, 3.6.1.-). Catalysed by nucleoside triphosphate diphosphatase: mazG; nucleoside triphosphate pyrophosphatase: P3M64_00430, P3M64_09280.
  XTP => Xanthosine 5'-phosphate. XTP + H2O <=> Xanthosine 5'-phosphate + Diphosphate (R02720, EC 3.6.1.66). Catalysed by XTP/dITP diphosphohydrolase: rdgB (P3M64_09080).
  dIDP <=> dITP. ATP + dIDP <=> ADP + dITP (R03530, EC 2.7.4.6). Catalysed by nucleoside-diphosphate kinase: ndk.
  dITP => 2'-Deoxyinosine 5'-phosphate. dITP + H2O <=> 2'-Deoxyinosine 5'-phosphate + Diphosphate (R03531, EC 3.6.1.66). Catalysed by XTP/dITP diphosphohydrolase: rdgB.
  2'-Deoxyinosine 5'-phosphate => Deoxyinosine. 2'-Deoxyinosine 5'-phosphate + H2O <=> Deoxyinosine + Orthophosphate (R12958, EC 3.1.3.5). Catalysed by 5'/3'-nucleotidase: surE.
  Deoxyinosine <=> Hypoxanthine. Deoxyinosine + Orthophosphate <=> Hypoxanthine + 2-Deoxy-D-ribose 1-phosphate (R02748, EC 2.4.2.1). Catalysed by purine-nucleoside phosphorylase: P3M64_04125.
  IDP <=> ITP. ATP + IDP <=> ADP + ITP (R00722, EC 2.7.4.6). Catalysed by nucleoside-diphosphate kinase: ndk.
  dAMP <=> dADP. ATP + dAMP <=> ADP + dADP (R01547, EC 2.7.4.3). Catalysed by adenylate kinase: P3M64_12810.
  dAMP => Deoxyadenosine. dAMP + H2O <=> Deoxyadenosine + Orthophosphate (R02088, EC 3.1.3.5). Catalysed by 5'/3'-nucleotidase: surE.
  Deoxyadenosine <=> Adenine. Deoxyadenosine + Orthophosphate <=> Adenine + 2-Deoxy-D-ribose 1-phosphate (R02557, EC 2.4.2.1). Catalysed by purine-nucleoside phosphorylase: P3M64_04125.

## Modules complete in this genome
  Adenine ribonucleotide biosynthesis, IMP => ADP,ATP (M00049)
  Guanine ribonucleotide biosynthesis, IMP => GDP,GTP (M00050)
  Pyrimidine ribonucleotide biosynthesis, UMP => UDP/UTP,CDP/CTP (M00052)
